One subsystem of GCA_900200035.1 (dienerlab/2026_strain_course), a genome-scale metabolic model of an organism or community that the file does not name: 5 reactions and 5 genes.

- H2O + phosphoserine -> Phosphate + L-Serine in the cytosol. O-phospho-L-serine phosphohydrolase (EC 3.1.3.3), encoded by FZTC01000009_1_55 or FZTC01000014_1_133 or FZTC01000015_1_157.
- NAD + 3-Phosphoglycerate <-> H+ + NADH + 3-Phosphonooxypyruvate in the cytosol. 3-Phospho-D-glycerate:NAD+ 2-oxidoreductase (EC 1.1.1.95), encoded by FZTC01000034_1_71.
- 2-Oxoglutarate + phosphoserine <-> L-Glutamate + 3-Phosphonooxypyruvate in the cytosol. 3-Phosphoserine:2-oxoglutarate aminotransferase (EC 2.6.1.52), encoded by FZTC01000015_1_877.
- 2-Oxoglutarate + 4-(Phosphonooxy)-threonine <-> L-Glutamate + 2-Oxo-3-hydroxy-4-phosphobutanoate in the cytosol. O-Phospho-4-hydroxy-L-threonine:2-oxoglutarate aminotransferase (EC 2.6.1.52), encoded by FZTC01000015_1_877.
- H2O + D-O-Phosphoserine -> Phosphate + D-Serine in the cytosol. D-O-Phosphoserine phosphohydrolase (EC 3.1.3.3), encoded by FZTC01000009_1_55 or FZTC01000014_1_133 or FZTC01000015_1_157.

Subsystem: L-serine biosynthesis I